One subsystem of iSG601_1 (TrinhLab/ctherm-gem), a genome-scale metabolic model of Acetivibrio thermocellus DSM 1313: 3 reactions and 3 genes.

- H2O + NAD+_C21H27N7O14P2 + 3-Aminopropanal_C3H7NO -> NADH_C21H29N7O14P2 + H+_p+1 + beta-Alanine_C3H7NO2 in the cytosol. 3-aminopropanal:NAD+ oxidoreductase (EC 1.2.1.3, 1.2.1.5, 1.2.1.19), encoded by Clo1313_2911.
- L-Aspartate_C4H7NO4 + H+_p+1 -> CO2_CO2 + beta-Alanine_C3H7NO2 in the cytosol. L-aspartate 1-carboxy-lyase (beta-alanine-forming) (EC 4.1.1.11, 4.1.1.15), encoded by Clo1313_1318.
- ATP + beta-Alanine_C3H7NO2 + (R)-Pantoate_C6H12O4 -> Diphosphate_H4O7P2 + AMP_C10H14N5O7P + H+_p+1 + Pantothenate_C9H17NO5 in the cytosol. (R)-Pantoate:beta-alanine ligase (AMP-forming) (EC 6.3.2.1), encoded by Clo1313_1317.

Subsystem: beta-Alanine metabolism